Hyphomicrobium-nitrativorans (paromita98/RECONSTRUCTION-OF-GENOME-SCALE-METABOLIC-MODEL): PWY2
Organism: Hyphomicrobium nitrativorans
3 reactions and 1 gene.

1. hydrogen-peroxide:hydrogen-peroxide oxidoreductase (rxn00006_c0), EC 1.11.1.6, 1.11.1.21
   2 H2O2 -> 2 H2O + O2  (cytosol)
   Genes: NC_022997_1_3095298_3097478

2. methanol:hydrogen-peroxide oxidoreductase (rxn00427_c0), EC 1.11.1.6, 1.11.1.21
   H2O2 + Methanol -> 2 H2O + Formaldehyde  (cytosol)
   Genes: NC_022997_1_3095298_3097478

3. Hydorogen-peroxide:hydrogen-peroxide oxidoreductase (rxn11962_c0), EC 1.11.1.6, 1.11.1.21
   4 O2 + 2 3-Hydroxyanthranilate -> 2 H+ + 2 H2O2 + 2 O2- + Cinnavalininate  (cytosol)
   Genes: NC_022997_1_3095298_3097478